Cardiolipin Biosynthesis CL(13:0/21:0/i-21:0/a-25:0) (SMP0195939, PW197632)

Organism: Homo sapiens
Category: Metabolite Pathway / Metabolic

Description:
Cardiolipin (CL) is an important component of the inner mitochondrial membrane where it constitutes about 20% of the total lipid composition. It is essential for the optimal function of numerous enzymes that are involved in mitochondrial energy metabolism (Wikipedia). Cardiolipin biosynthesis occurs mainly in the mitochondria, but there also exists an alternative synthesis route for CDP-diacylglycerol that takes place in the endoplasmic reticulum. This second route may supplement this pathway. All membrane-localized enzymes are coloured dark green in the image. First, dihydroxyacetone phosphate (or glycerone phosphate) from glycolysis is used by the cytosolic enzyme glycerol-3-phosphate dehydrogenase [NAD(+)] to synthesize sn-glycerol 3-phosphate. Second, the mitochondrial outer membrane enzyme glycerol-3-phosphate acyltransferase esterifies an acyl-group to the sn-1 position of sn-glycerol 3-phosphate to form 1-acyl-sn-glycerol 3-phosphate (lysophosphatidic acid or LPA). Third, the enzyme 1-acyl-sn-glycerol-3-phosphate acyltransferase converts LPA into phosphatidic acid (PA or 1,2-diacyl-sn-glycerol 3-phosphate) by esterifying an acyl-group to the sn-2 position of the glycerol backbone. PA is then transferred to the inner mitochondrial membrane to continue cardiolipin synthesis. Fourth, magnesium-dependent phosphatidate cytidylyltransferase catalyzes the conversion of PA into CDP-diacylglycerol. Fifth, CDP-diacylglycerol--glycerol-3-phosphate 3-phosphatidyltransferase synthesizes phosphatidylglycerophosphate (PGP). Sixth, phosphatidylglycerophosphatase and protein-tyrosine phosphatase dephosphorylates PGP to form phosphatidylglycerol (PG). Last, cardiolipin synthase catalyzes the synthesis of cardiolipin by transferring a phosphatidyl group from a second CDP-diacylglycerol to PG. It requires a divalent metal cation cofactor.

Reactions among these elements:
1. Dihydroxyacetone phosphate + NADH => Glycerol 3-phosphate + NAD; catalysed by Glycerol-3-phosphate dehydrogenase [NAD(+)], cytoplasmic (GPD1)

Proteins:
Glycerol-3-phosphate dehydrogenase [NAD(+)], cytoplasmic (GPD1, P21695); 1-Acyl-sn-glycerol-3-phosphate acyltransferase epsilon (AGPAT5, Q9NUQ2); Phosphatidate cytidylyltransferase 2 (CDS2, O95674); CDP-diacylglycerol--glycerol-3-phosphate 3-phosphatidyltransferase, mitochondrial (PGS1, Q32NB8); Phosphatidylglycerophosphatase and protein-tyrosine phosphatase 1 (PTPMT1, Q8WUK0); Cardiolipin synthase (CRLS1, Q9UJA2); Glycerol-3-phosphate acyltransferase

Genes in the diagram:
GPAM

Metabolites:
CDP-DG(i-21:0/a-25:0); Coenzyme A; Cytidine monophosphate; Cytidine triphosphate; Dihydroxyacetone phosphate; Glycerol 3-phosphate; Heneicosanoyl-CoA; Hydrogen Ion; NAD; NADH; PG(16:0/16:0); Phosphate; Pyrophosphate; Tridecanoyl-CoA; Water

References:
PMID 16678169, PMID 21173190, PMID 22409430, PMID 18238778, PMID 16460752, PMID 24549054, PMID 7772607, PMID 14702039, PMID 17974005